De Novo Triacylglycerol Biosynthesis TG(i-24:0/i-12:0/i-12:0) (SMP0111801, PW112844)

Organism: Bos taurus
Category: Metabolic

Description:
A triglyceride (TG, triacylglycerol, TAG, or triacylglyceride) is an ester derived from glycerol and three fatty acids. Triglycerides are the main constituents of body fat in humans and other animals, as well as vegetable fat. They are also present in the blood to enable the bidirectional transference of adipose fat and blood glucose from the liver, and are a major component of human skin oils (Wikipedia). De novo biosynthesis of triglycerides is also known as the phosphatidic acid pathway, and it is mainly associated with the liver and adipose tissue. All membrane-localized enzymes are coloured dark green in the image. First, dihydroxyacetone phosphate (or glycerone phosphate) from glycolysis is used by the cytosolic enzyme glycerol-3-phosphate dehydrogenase [NAD(+)] to synthesize sn-glycerol 3-phosphate. Second, the mitochondrial outer membrane enzyme glycerol-3-phosphate acyltransferase esterifies an acyl-group to the sn-1 position of sn-glycerol 3-phosphate to form 1-acyl-sn-glycerol 3-phosphate (lysophosphatidic acid or LPA). The next three steps are localized to the endoplasmic reticulum membrane. The enzyme 1-acyl-sn-glycerol-3-phosphate acyltransferase converts LPA into phosphatidic acid (1,2-diacyl-sn-glycerol 3-phosphate) by esterifying an acyl-group to the sn-2 position of the glycerol backbone. Next, magnesium-dependent phosphatidate phosphatase catalyzes the conversion of phosphatidic acid into diacylglycerol. Last, the enzyme diacylglycerol O-acyltransferase synthesizes triacylglycerol from diacylglycerol and a fatty acyl-CoA.

Reactions and transport:
1. NADH + Dihydroxyacetone phosphate + Hydrogen Ion => NAD + Glycerol 3-phosphate; catalyst: Glycerol-3-phosphate dehydrogenase [NAD(+)], cytoplasmic (GPD1)
2. Isotetracosanoyl-CoA + Glycerol 3-phosphate => Coenzyme A + LPA(i-24:0/0:0); catalyst: Dihydroxyacetone phosphate acyltransferase (GNPAT)
3. Transport: LPA(i-24:0/0:0) [Mitochondrial Outer Membrane] => LPA(i-24:0/0:0) [Endoplasmic Reticulum Membrane]
4. Isododecanoyl-CoA + LPA(i-24:0/0:0) => Coenzyme A + PA(i-24:0/i-12:0); catalyst: 1-acyl-sn-glycerol-3-phosphate acyltransferase alpha (AGPAT1)
5. Water + PA(i-24:0/i-12:0) => Phosphate + DG(i-24:0/i-12:0/0:0); catalyst: Lipin 1 (LPIN1)
6. Isododecanoyl-CoA + DG(i-24:0/i-12:0/0:0) => Coenzyme A + TG(i-24:0/i-12:0/i-12:0); catalyst: Diacylglycerol O-acyltransferase 1 (DGAT1)

Linked pathways:
Glycolysis via Dihydroxyacetone phosphate

Proteins:
Glycerol-3-phosphate dehydrogenase [NAD(+)], cytoplasmic (GPD1, Q5EA88); Dihydroxyacetone phosphate acyltransferase (GNPAT, A4IF87); Lipin 1 (LPIN1, E1BPE8); Diacylglycerol O-acyltransferase 1 (DGAT1, Q8MK44); 1-acyl-sn-glycerol-3-phosphate acyltransferase alpha (AGPAT1, Q95JH2)

Metabolites:
Coenzyme A; DG(i-24:0/i-12:0/0:0); Dihydroxyacetone phosphate; Glycerol 3-phosphate; Hydrogen Ion; Isododecanoyl-CoA; Isotetracosanoyl-CoA; LPA(i-24:0/0:0); NAD; NADH; PA(i-24:0/i-12:0); Phosphate; TG(i-24:0/i-12:0/i-12:0); Water